pyruvate fermentation to (R)-acetoin I in Phycisphaera mikurensis
Subsystem of Phycisphaera-mikurensis (paromita98/RECONSTRUCTION-OF-GENOME-SCALE-METABOLIC-MODEL), a genome-scale metabolic model of Phycisphaera mikurensis. It holds 8 reactions and 2 genes.

- NAD + (-)-acetoin <-> H+ + NADH + DTYL in the cytosol. (R)-Acetoin:NAD+ oxidoreductase (EC 1.1.1.303), no gene assigned.
- 2 Pyruvate + H+ -> CO2 + ALCTT in the cytosol. pyruvate:pyruvate acetaldehydetransferase (decarboxylating) (EC 2.2.1.6, 4.1.3.18), encoded by NC_017080_1_2237803_2239542. KEGG R00006; MetaNetX MNXR106335.
- ALCTT + TPP <-> Pyruvate + 2-Hydroxyethyl-ThPP in the cytosol. 2-Acetolactate pyruvate-lyase (carboxylating) (EC 2.2.1.6, 4.1.3.18), encoded by NC_017080_1_2237803_2239542. KEGG R03050; MetaNetX MNXR107912.
- Pyruvate + H+ + TPP -> CO2 + 2-Hydroxyethyl-ThPP in the cytosol. pyruvate:thiamin diphosphate acetaldehydetransferase (decarboxylating) (EC 2.2.1.6, 4.1.3.18), encoded by NC_017080_1_2237803_2239542 and NC_017080_1_33250_32198. KEGG R00014; MetaNetX MNXR102428.
- 2-Hydroxyethyl-ThPP + 2-Oxobutyrate <-> TPP + 2-Aceto-2-hydroxybutanoate in the cytosol. (S)-2-Aceto-2-hydroxybutanoate pyruvate-lyase (carboxylating) (EC 2.2.1.6, 4.1.3.18), encoded by NC_017080_1_2237803_2239542.
- TPP + (2S)-2-hydroxy-2-methyl-3-oxobutanoate <-> Pyruvate + 2-Hydroxyethyl-ThPP in the cytosol. (S)-2-Acetolactate pyruvate-lyase (carboxylating) (EC 2.2.1.6, 4.1.3.18), encoded by NC_017080_1_2237803_2239542.
- Pyruvate + H+ + 2-Oxobutyrate -> CO2 + 2-Aceto-2-hydroxybutanoate in the cytosol. pyruvate:2-oxobutanoate acetaldehydetransferase (decarboxylating) (EC 2.2.1.6, 4.1.3.18), encoded by NC_017080_1_2237803_2239542.
- 2 Pyruvate + H+ -> CO2 + (2S)-2-hydroxy-2-methyl-3-oxobutanoate in the cytosol. pyruvate:pyruvate acetaldehydetransferase (decarboxylating) (EC 2.2.1.6, 4.1.3.18), encoded by NC_017080_1_2237803_2239542.

Genes: NC_017080_1_2237803_2239542, NC_017080_1_33250_32198